One subsystem of Gilliamella_apicola_wkB1GF (mSoraya/microbial_interactions), a genome-scale metabolic model of Gilliamella apicola: 4 reactions and 4 genes.
The model file names no subsystems; reactions are grouped by the subsystem or pathway that their identifiers have in BiGG, VMH, KEGG or MetaCyc, so a group may be only a fragment of its pathway.

1. Lacaldehyde reductase (R-propane-1,2-diol forming), EC 1.1.1.77
   H+ + D-Lactaldehyde + NADH ⇌ (R)-Propane-1,2-diol + NAD+  (cytosol)
   Genes: fucO

2. Methylglyoxal synthase, EC 4.2.3.3
   Dihydroxyacetone phosphate → Methylglyoxal + Phosphate  (cytosol)
   Genes: GAPWK_RS10765 (can also be spontaneous)

3. Lactoylglutathione lyase, EC 4.4.1.5
   Reduced glutathione + Methylglyoxal → (R)-S-Lactoylglutathione  (cytosol)
   Genes: gloA

4. Hydroxyacylglutathione hydrolase, EC 3.1.2.6
   H2O + (R)-S-Lactoylglutathione → Reduced glutathione + H+ + D-Lactate  (cytosol)
   Genes: gloB

Genes: gloB, fucO, gloA, GAPWK_RS10765

Subsystem: Methylglyoxal Metabolism